Lactobacillus rhamnosus 51B (Tjmoutinho/Lactobacillus): Glycerolipid metabolism
Organism: Lacticaseibacillus rhamnosus
3 reactions and 5 genes.
The model file names no subsystems; reactions are grouped by the subsystem or pathway that their identifiers have in BiGG, VMH, KEGG or MetaCyc, so a group may be only a fragment of its pathway.

- NAD + Glycerol ⇌ NADH + H+ + Glycerone in the cytosol. glycerol:NAD+ 2-oxidoreductase (EC 1.1.1.6), encoded by 1408180_._3_._peg_._1916 or 1408180_._3_._peg_._1916.
- ATP + Glycerol ⇌ ADP + H+ + Glycerol-3-phosphate in the cytosol. ATP:glycerol 3-phosphotransferase (EC 2.7.1.30), encoded by 1408180_._3_._peg_._1010 or 1408180_._3_._peg_._1455.
- NAD + Glycerol ⇌ NADH + H+ + D-Glyceraldehyde in the cytosol. Glycerol:NAD+ oxidoreductase (EC 1.1.1.-, 1.1.1.1, 1.1.1.21), encoded by 1408180_._3_._peg_._1129 or 1408180_._3_._peg_._1433.